One subsystem of Bordetella pertussis Tohama I (ModelSEED/ProjectNotebooks), a genome-scale metabolic model of Bordetella pertussis Tohama I: 6 reactions and 4 genes.
The model file names no subsystems; reactions are grouped by the subsystem or pathway that their identifiers have in BiGG, VMH, KEGG or MetaCyc, so a group may be only a fragment of its pathway.

1. Undecaprenyl-diphosphate phosphohydrolase, EC 3.6.1.27
   Bactoprenyl diphosphate + H2O → H+ + Undecaprenylphosphate + Phosphate  (cytosol)
   Genes: peg_1666

2. UDPMurAc(oyl-L-Ala-D-gamma-Glu-L-Lys-D-Ala-D-Ala):undecaprenyl-, EC 2.7.8.13
   UDP-N-acetylmuramoyl-L-alanyl-D-glutamyl-6-carboxy-L-lysyl-D-alanyl- D-alanine + Undecaprenylphosphate ⇌ UMP + Undecaprenyl-diphospho-N-acetylmuramoyl-L-alanyl-D-glutamyl-meso-2-6-diaminopimeloyl-D-alanyl-D-alanine  (cytosol)
   Genes: peg_2674

3. UDPMurAc(oyl-L-Ala-D-gamma-Glu-L-Lys-D-Ala-D-Ala):undecaprenyl-, EC 2.7.8.13
   Undecaprenylphosphate + UDPMurAc(oyl-L-Ala-D-gamma-Glu-L-Lys-D-Ala-D-Ala) ⇌ UMP + MurAc(oyl-L-Ala-D-gamma-Glu-L-Lys-D-Ala-D-Ala)-diphospho- undecaprenol  (cytosol)
   Genes: peg_2674

4. UDP-N-acetylglucosamine-N-acetylmuramyl-(pentapeptide)pyrophosphoryl-undecaprenol N-acetylglucosamine transferase, EC 2.4.1.227
   UDP-N-acetylglucosamine + MurAc(oyl-L-Ala-D-gamma-Glu-L-Lys-D-Ala-D-Ala)-diphospho- undecaprenol ⇌ Undecaprenyl-diphospho-N-acetylmuramoyl-(N-acetylglucosamine)-L-alanyl-gamma-D-glutamyl-L-lysyl-D-alanyl-D-alanine + UDP  (cytosol)
   Genes: peg_2671

5. Undecaprenyl-diphospho-N-acetylmuramoyl-(N-acetylglucosamine)-, EC 6.3.5.-
   Undecaprenyl-diphospho-N-acetylmuramoyl-(N-acetylglucosamine)-L-alanyl-gamma-D-glutamyl-L-lysyl-D-alanyl-D-alanine + ATP + NH3 → Undecaprenyl-diphospho-N-acetylmuramoyl-(N-acetylglucosamine)-L-alanyl-D-isoglutaminyl-L-lysyl-D-alanyl-D-alanine + H+ + Phosphate + ADP  (cytosol)
   Genes: peg_1407

6. UDP-N-acetylglucosamine-N-acetylmuramyl-(pentapeptide)pyrophosphoryl-undecaprenol N-acetylglucosamine transferase, EC 2.4.1.227
   UDP-N-acetylglucosamine + Undecaprenyl-diphospho-N-acetylmuramoyl-L-alanyl-D-glutamyl-meso-2-6-diaminopimeloyl-D-alanyl-D-alanine ⇌ Undecaprenyl-diphospho-N-acetylmuramoyl--N-acetylglucosamine-L-ala-D-glu-meso-2-6-diaminopimeloyl-D-ala-D-ala + UDP  (cytosol)
   Genes: peg_2671

Genes: peg_2671, peg_1407, peg_1666, peg_2674

Subsystem: Peptidoglycan biosynthesis